One subsystem of GCF_009876385.1 (pascalaldo/bigg_models_data), a genome-scale metabolic model of an organism or community that the file does not name: 5 reactions and 13 genes.
The model file names no subsystems; reactions are grouped by the subsystem or pathway that their identifiers have in BiGG, VMH, KEGG or MetaCyc, so a group may be only a fragment of its pathway.

reaction | equation | compartment | EC | gene rule | PMID
Alanyl aminopeptidase (cys-gly) | Cys Gly + H2O → L-Cysteine + Glycine | cytosol | 3.4.11.1, 3.4.11.2, 3.4.11.23, 3.4.13.-, 3.4.13.18 | CLOINNGCF_009876385_05390 or CLOINNGCF_009876385_07365 or CLOINNGCF_009876385_07495 or (CLOINNGCF_009876385_11010 and CLOINNGCF_009876385_18030) | -
Cysteine Desulfhydrase | L-Cysteine + H2O → Hydrogen sulfide + Ammonium + Pyruvate | cytosol | 4.4.1.1, 4.4.1.28, 4.4.1.8 | CLOINNGCF_009876385_01490 or CLOINNGCF_009876385_07500 or CLOINNGCF_009876385_12330 or CLOINNGCF_009876385_14000 | -
Cysteine synthase | O-Acetyl-L-serine + Hydrogen sulfide → Acetate + L-Cysteine + H+ | cytosol | 2.5.1.47, 2.5.1.65 | CLOINNGCF_009876385_10350 or CLOINNGCF_009876385_10540 or CLOINNGCF_009876385_11765 | -
Cysteine desulfurase | L-Cysteine ⇌ L-Alanine + Sulfur | cytosol | - | CLOINNGCF_009876385_05390 | -
Serine O-acetyltransferase | Acetyl-CoA + L-Serine ⇌ O-Acetyl-L-serine + CoA | cytosol | 2.3.1.30 | CLOINNGCF_009876385_10535 | -

Genes: CLOINNGCF_009876385_05390, CLOINNGCF_009876385_07365, CLOINNGCF_009876385_07495, CLOINNGCF_009876385_11010, CLOINNGCF_009876385_18030, CLOINNGCF_009876385_01490, CLOINNGCF_009876385_07500, CLOINNGCF_009876385_12330, CLOINNGCF_009876385_14000, CLOINNGCF_009876385_10350, CLOINNGCF_009876385_10540, CLOINNGCF_009876385_11765, CLOINNGCF_009876385_10535

Subsystem: Cysteine Metabolism